Fructose and mannose metabolism in Fusobacterium russii ATCC 25533 593A
Subsystem of EMBL GEMs Fusobacterium russii ATCC 25533 593A, a genome-scale metabolic model of Fusobacterium russii ATCC 25533 593A. It holds 3 reactions and 1 gene.
The model file names no subsystems; reactions are grouped by the subsystem or pathway that their identifiers have in BiGG, VMH, KEGG or MetaCyc, so a group may be only a fragment of its pathway.

1. D Fructose 1 phosphate D glyceraldehyde 3 phosphate lyase, EC 4.1.2.13
   D-Fructose 1-phosphate <-> Dihydroxyacetone phosphate + D-Glyceraldehyde  (cytosol)

2. Mannose 1 phosphate guanylyltransferase, EC 2.7.7.13
   GTP + H+ + D-Mannose 1-phosphate -> GDP-D-mannose + Diphosphate  (cytosol)
   Genes: WP_022819033.1

3. D sorbitol dehydrogenase  D fructose producing, EC 1.1.1.15
   NAD+ + D-Sorbitol -> D-Fructose + H+ + NADH  (cytosol)